Pathway: O-Antigen nucleotide sugar biosynthesis - Acidithiobacillus sp. M4-SHS-6
KEGG pathway acms00541
Organism: Acidithiobacillus sp. M4-SHS-6 (Prokaryotes > Bacteria > other Pseudomonadota > Acidithiobacillus)
Derived from the reference map by orthology, which does not show that the pathway is active here.
Only part of this genome's gene assignments is listed here.
Class: Metabolism > Glycan biosynthesis and metabolism

ADP-LDmanHep biosynthesis, sedoheptulose-7P => ADP-LDmanHep (module M00064, partly present):
1. Sedoheptulose 7-phosphate => D-glycero-beta-D-manno-Heptose 7-phosphate. Reaction R05645.
2. D-glycero-beta-D-manno-Heptose 7-phosphate => D-glycero-beta-D-manno-Heptose 1,7-bisphosphate. Reaction R05646.
3. D-glycero-beta-D-manno-Heptose 1,7-bisphosphate => D-glycero-beta-D-manno-Heptose 1-phosphate. D-glycero-beta-D-manno-Heptose 1,7-bisphosphate + H2O <=> D-glycero-beta-D-manno-Heptose 1-phosphate + Orthophosphate (R05647, EC 3.1.3.82). Catalysed by D-glycero-D-manno-heptose 1,7-bisphosphate phosphatase: gmhB (ACJU26_12505).
4. D-glycero-beta-D-manno-Heptose 1-phosphate => ADP-D-glycero-beta-D-manno-heptose. ATP + D-glycero-beta-D-manno-Heptose 1-phosphate <=> Diphosphate + ADP-D-glycero-beta-D-manno-heptose (R05644, EC 2.7.7.70). Catalysed by D-glycero-beta-D-manno-heptose 1-phosphate adenylyltransferase: rfaE2 (ACJU26_01065).
5. ADP-D-glycero-beta-D-manno-heptose <=> ADP-L-glycero-beta-D-manno-heptose (R05176, EC 5.1.3.20). Catalysed by ADP-L-glycero-D-manno-heptose 6-epimerase: rfaD (ACJU26_08130).

Further reactions:
dTDP-glucose => dTDP-4-oxo-6-deoxy-D-glucose. dTDP-glucose <=> dTDP-4-oxo-6-deoxy-D-glucose + H2O (R06513, EC 4.2.1.46). Catalysed by dTDP-glucose 4,6-dehydratase: rfbB (ACJU26_02055).
3-Deoxy-D-manno-octulosonate => CMP-3-deoxy-D-manno-octulosonate. CTP + 3-Deoxy-D-manno-octulosonate <=> Diphosphate + CMP-3-deoxy-D-manno-octulosonate (R03351, EC 2.7.7.38). Catalysed by 3-deoxy-manno-octulosonate cytidylyltransferase (CMP-KDO synthetase): kdsB (ACJU26_12685).
dTDP-4-dehydro-beta-L-rhamnose => dTDP-L-rhamnose. dTDP-L-rhamnose + NADP+ <=> dTDP-4-dehydro-beta-L-rhamnose + NADPH + H+ (R02777, EC 1.1.1.133). Catalysed by dTDP-4-dehydrorhamnose reductase: rfbD (ACJU26_02060).
D-glycero-alpha-D-manno-Heptose 1,7-bisphosphate => D-glycero-alpha-D-manno-Heptose 1-phosphate. D-glycero-alpha-D-manno-Heptose 1,7-bisphosphate + H2O <=> D-glycero-alpha-D-manno-Heptose 1-phosphate + Orthophosphate (R09771, EC 3.1.3.83). Catalysed by D-glycero-D-manno-heptose 1,7-bisphosphate phosphatase: gmhB.
GDP-mannose => GDP-4-dehydro-6-deoxy-D-mannose. GDP-mannose <=> GDP-4-dehydro-6-deoxy-D-mannose + H2O (R00888, EC 4.2.1.47). Catalysed by GDPmannose 4,6-dehydratase: gmd (ACJU26_06255).
D-Glucose 1-phosphate <=> UDP-glucose. UTP + D-Glucose 1-phosphate <=> Diphosphate + UDP-glucose (R00289, EC 2.7.7.9). Catalysed by UTP--glucose-1-phosphate uridylyltransferase: galU (ACJU26_02085).
N-Acetyl-alpha-D-glucosamine 1-phosphate => UDP-N-acetyl-alpha-D-glucosamine. UTP + N-Acetyl-alpha-D-glucosamine 1-phosphate <=> Diphosphate + UDP-N-acetyl-alpha-D-glucosamine (R00416, EC 2.7.7.23). Catalysed by bifunctional UDP-N-acetylglucosamine pyrophosphorylase / glucosamine-1-phosphate N-acetyltransferase: glmU (ACJU26_00210).

Modules complete in this genome:
CMP-KDO biosynthesis, ribulose-5P => CMP-KDO (M00063)
GDP-6-deoxy-Tal biosynthesis, GDP-Man => GDP-6-deoxy-Tal (M01019)
